One subsystem of MAG1 (Sahak212/metabolic_models), a genome-scale metabolic model of an organism or community that the file does not name: 4 reactions and 2 genes.

reaction | equation | compartment | EC | gene rule | PMID
ATP:carbamate phosphotransferase | CO2 + NH3 + ATP <-> 2 H+ + ADP + Carbamoylphosphate | cytosol | 2.7.2.2 | gnl_Prokka_MAG1_2_679200_678280 | -
ATP:carbamate phosphotransferase | ATP + Carbamate <-> ADP + Carbamoylphosphate | cytosol | 2.7.2.2 | gnl_Prokka_MAG1_2_679200_678280 | -
Carbamoyl-phosphate:L-ornithine carbamoyltransferase | Carbamoylphosphate + Ornithine <-> H+ + Phosphate + Citrulline | cytosol | 2.1.3.3 | gnl_Prokka_MAG1_2_334651_335571 | -
L-Arginine iminohydrolase | H2O + L-Arginine -> NH3 + Citrulline | cytosol | 3.5.3.6 | - | -

Subsystem: Dummy subsystem